One subsystem of 77095.0 (lanl/friendlyNets), a genome-scale metabolic model of Segatella bryantii: 12 reactions and 12 genes.
The model file names no subsystems; reactions are grouped by the subsystem or pathway that their identifiers have in BiGG, VMH, KEGG or MetaCyc, so a group may be only a fragment of its pathway.

reaction | equation | compartment | EC | gene rule | PMID
D-Fructose 1-phosphate D-glyceraldehyde-3-phosphate-lyase | D-fructose-1-phosphate ⇌ D-Glyceraldehyde + Glycerone-phosphate | cytosol | 4.1.2.13 | UKK76055.1 | -
L-Rhamnulose-1-phosphate lactaldehyde-lyase | L-Rhamnulose 1-phosphate ⇌ Glycerone-phosphate + L-Lactaldehyde | cytosol | 4.1.2.19 | UKK75849.1 | -
GDP-L-fucose:NADP+ 4-oxidoreductase (3,5-epimerizing) | GDP-L-fucose + NADP ⇌ NADPH + H+ + GDP-4-dehydro-D-rhamnose | cytosol | 1.1.1.271 | UKK74867.1 or UKK74897.1 | -
L-Rhamnose ketol-isomerase | L-Rhamnose ⇌ L-Rhamnulose | cytosol | 5.3.1.14 | UKK75847.1 | -
ATP:L-rhamnulose 1-phosphotransferase | L-Rhamnulose + ATP → L-Rhamnulose 1-phosphate + ADP + H+ | cytosol | 2.7.1.5 | UKK75846.1 | -
L-Rhamnose ketol-isomerase | beta-L-Rhamnose ⇌ L-Rhamnulose | cytosol | 5.3.1.14 | UKK75847.1 | -
L-Rhamnose ketol-isomerase | alpha-L-Rhamnose ⇌ L-Rhamnulose | cytosol | 5.3.1.14 | UKK75847.1 | -
D-Mannose 6-phosphate 1,6-phosphomutase | D-mannose-6-phosphate ⇌ D-Mannose1-phosphate | cytosol | 5.4.2.8 | UKK76551.1 or UKK76943.1 | -
GTP:alpha-D-mannose-1-phosphate guanylyltransferase | D-Mannose1-phosphate + GTP → PPi + GDP-mannose | cytosol | 2.7.7.13 | UKK76397.1 or UKK74900.1 | -
GDP-mannose 4,6-hydro-lyase (GDP-4-dehydro-6-deoxy-D-mannose-forming) | GDP-mannose → H2O + GDP-4-dehydro-D-rhamnose | cytosol | 4.2.1.47 | UKK74868.1 or UKK74899.1 | -
GDP:D-mannose-1-phosphate guanylyltransferase | GDP + D-Mannose1-phosphate → Phosphate + GDP-mannose | cytosol | 2.7.7.22 | UKK76397.1 or UKK74900.1 | -
ATP:D-fructose 6-phosphotransferase | ATP + D-Fructose → 6-O-phosphonato-beta-D-fructofuranose + ADP + H+ | cytosol | 2.7.1.1, 2.7.1.4 | - | -

Subsystem: Fructose and mannose metabolism